Organism: Rattus norvegicus
Category: Metabolic

## Description
A triglyceride (TG, triacylglycerol, TAG, or triacylglyceride) is an ester derived from glycerol and three fatty acids. Triglycerides are the main constituents of body fat in humans and other animals, as well as vegetable fat. They are also present in the blood to enable the bidirectional transference of adipose fat and blood glucose from the liver, and are a major component of human skin oils (Wikipedia). De novo biosynthesis of triglycerides is also known as the phosphatidic acid pathway, and it is mainly associated with the liver and adipose tissue. All membrane-localized enzymes are coloured dark green in the image. First, dihydroxyacetone phosphate (or glycerone phosphate) from glycolysis is used by the cytosolic enzyme glycerol-3-phosphate dehydrogenase [NAD(+)] to synthesize sn-glycerol 3-phosphate. Second, the mitochondrial outer membrane enzyme glycerol-3-phosphate acyltransferase esterifies an acyl-group to the sn-1 position of sn-glycerol 3-phosphate to form 1-acyl-sn-glycerol 3-phosphate (lysophosphatidic acid or LPA). The next three steps are localized to the endoplasmic reticulum membrane. The enzyme 1-acyl-sn-glycerol-3-phosphate acyltransferase converts LPA into phosphatidic acid (1,2-diacyl-sn-glycerol 3-phosphate) by esterifying an acyl-group to the sn-2 position of the glycerol backbone. Next, magnesium-dependent phosphatidate phosphatase catalyzes the conversion of phosphatidic acid into diacylglycerol. Last, the enzyme diacylglycerol O-acyltransferase synthesizes triacylglycerol from diacylglycerol and a fatty acyl-CoA.

## Proteins
Glycerol-3-phosphate dehydrogenase [NAD(+)] (Gpd1l, D3ZAP9); Glycerol-3-phosphate acyltransferase 2, mitochondrial (Gpat2, D3ZI76); 1-acylglycerol-3-phosphate O-acyltransferase 1; Lipin 2; Diacylglycerol O-acyltransferase 1 (Dgat1, Q9ERM3)

## Metabolites
Anteisoheneicosanoyl-CoA; Coenzyme A; DG(20:0/a-21:0/0:0); Dihydroxyacetone phosphate; Eicosanoyl-CoA; Glycerol 3-phosphate; Hydrogen Ion; Isoeicosanoyl-CoA; LPA(20:0/0:0); NAD; NADH; PA(20:0/a-21:0); Phosphate; TG(20:0/a-21:0/i-20:0); Water

## Reactions
1. NADH + Dihydroxyacetone phosphate + Hydrogen Ion => NAD + Glycerol 3-phosphate; catalyst: Glycerol-3-phosphate dehydrogenase [NAD(+)], cytoplasmic (Gpd1l)
2. Eicosanoyl-CoA + Glycerol 3-phosphate => Coenzyme A + LPA(20:0/0:0); catalyst: Glycerol-3-phosphate acyltransferase 2, mitochondrial (Gpat2)
3. Transport: LPA(20:0/0:0) [Mitochondrial Outer Membrane] => LPA(20:0/0:0) [Endoplasmic Reticulum Membrane]
4. LPA(20:0/0:0) + Anteisoheneicosanoyl-CoA => Coenzyme A + PA(20:0/a-21:0); catalyst: 1-acylglycerol-3-phosphate O-acyltransferase 1
5. Water + PA(20:0/a-21:0) => DG(20:0/a-21:0/0:0) + Phosphate; catalyst: Lipin 2
6. Isoeicosanoyl-CoA + DG(20:0/a-21:0/0:0) => Coenzyme A + TG(20:0/a-21:0/i-20:0); catalyst: Diacylglycerol O-acyltransferase (Dgat1)

## Linked pathways
Glycolysis via Dihydroxyacetone phosphate

Pathway: De Novo Triacylglycerol Biosynthesis TG(20:0/a-21:0/i-20:0) (SMP0105635, PW106676)